SRR9222136.asm1 (Gibbons-Lab/2021_microbiome_course_data): Lipids
Organism: an organism or community that the file does not name
5 reactions and 6 genes.
The model file names no subsystems; reactions are grouped by the subsystem or pathway that their identifiers have in BiGG, VMH, KEGG or MetaCyc, so a group may be only a fragment of its pathway.

1. Acyl CoA dehydrogenase  2 methylbutnoyl CoA (ACOAD20), EC 1.3.99.2
   2 2-Methylbutanoyl-CoA + O2 → 2 Trans-2-Methylbut-2-enoyl-CoA + 2 H2O  (cytosol)
   Genes: k141_49_87

2. Acyl CoA dehydrogenase  decanoyl CoA (ACOAD4_1), EC 1.3.99.3
   Decanoyl CoA + NAD+ ⇌ Trans-Dec-2-enoyl-CoA + H+ + NADH  (cytosol)
   Genes: k141_49_87

3. Acyl CoA dehydrogenase  dodecanoyl CoA (ACOAD5_1)
   Dodecanoyl CoA n C120CoA + NAD+ ⇌ H+ + NADH + Trans Dodec 2 enoyl CoA  (cytosol)
   Genes: k141_49_87

4. Acyl-CoA dehydrogenase (hexadecanoyl-CoA) (ACOAD7)
   NAD+ + Palmitoyl-CoA (n-C16:0CoA) ⇌ H+ + Trans-Hexadec-2-enoyl-CoA + NADH  (cytosol)
   Genes: k141_49_87

5. B-ketoacyl synthetase (n-C14:0) (KAS2), EC 2.3.1.41
   Acetyl-CoA + 17 H+ + 6 Malonyl CoA + 12 NADPH → 6 CO2 + 7 CoA + 5 H2O + 12 NADP+ + Tetradecanoate (n-C14:0)  (cytosol)
   Genes: (k141_13_75 and k141_31_88 and k141_32_66 and k141_77_4) or (k141_13_75 and k141_19_53 and k141_31_88 and k141_32_66 and k141_77_4)